Pathway: Biosynthesis of secondary metabolites - Aeromonas jandaei (part 2 of 3)
KEGG pathway ajd01110
Organism: Aeromonas jandaei (Prokaryotes > Bacteria > other Gammaproteobacteria > Aeromonas)
Projected from a reference pathway through KEGG orthologs, so not all of it need apply to this organism.
Only part of this genome's gene assignments is listed here.

C5 isoprenoid biosynthesis, non-mevalonate pathway (module M00096, partly present):
4) 4-(Cytidine 5'-diphospho)-2-C-methyl-D-erythritol <=> 2-Phospho-4-(cytidine 5'-diphospho)-2-C-methyl-D-erythritol. 4-(Cytidine 5'-diphospho)-2-C-methyl-D-erythritol + ATP <=> 2-Phospho-4-(cytidine 5'-diphospho)-2-C-methyl-D-erythritol + ADP (R05634, EC 2.7.1.148). Catalysed by 4-diphosphocytidyl-2-C-methyl-D-erythritol kinase: ispE (I6H43_16355).
5) 2-Phospho-4-(cytidine 5'-diphospho)-2-C-methyl-D-erythritol <=> 2-C-Methyl-D-erythritol 2,4-cyclodiphosphate. 2-Phospho-4-(cytidine 5'-diphospho)-2-C-methyl-D-erythritol <=> 2-C-Methyl-D-erythritol 2,4-cyclodiphosphate + CMP (R05637, EC 4.6.1.12). Catalysed by 2-C-methyl-D-erythritol 2,4-cyclodiphosphate synthase: ispF (I6H43_14625).
6) 2-C-Methyl-D-erythritol 2,4-cyclodiphosphate <=> 1-Hydroxy-2-methyl-2-butenyl 4-diphosphate. 2-C-Methyl-D-erythritol 2,4-cyclodiphosphate + 2 Reduced ferredoxin <=> 1-Hydroxy-2-methyl-2-butenyl 4-diphosphate + H2O + 2 Oxidized ferredoxin (R08689, EC 1.17.7.1). Catalysed by (E)-4-hydroxy-3-methylbut-2-enyl-diphosphate synthase: ispG (I6H43_19580). Alternatively: 1-Hydroxy-2-methyl-2-butenyl 4-diphosphate + H2O + Oxidized flavodoxin <=> 2-C-Methyl-D-erythritol 2,4-cyclodiphosphate + Reduced flavodoxin (R10859, EC 1.17.7.3). Catalysed by (E)-4-hydroxy-3-methylbut-2-enyl-diphosphate synthase: ispG.
7) 1-Hydroxy-2-methyl-2-butenyl 4-diphosphate <=> Isopentenyl diphosphate. 1-Hydroxy-2-methyl-2-butenyl 4-diphosphate + 2 Reduced ferredoxin + 2 H+ <=> Isopentenyl diphosphate + 2 Oxidized ferredoxin + H2O (R05884, EC 1.17.7.4). Catalysed by 4-hydroxy-3-methylbut-2-en-1-yl diphosphate reductase: ispH (I6H43_07530).
8) Isopentenyl diphosphate <=> Dimethylallyl diphosphate. Reaction R01123.

Ubiquinone biosynthesis, O2-independent, prokaryotes, chorismate (+ polyprenyl-PP) => ubiquinol (module M00989, partly present):
1) Chorismate <=> 4-Hydroxybenzoate. Reaction R01302 (I6H43_09055), as in step 1 of module M00117.
2) 4-Hydroxybenzoate + all-trans-Polyprenyl diphosphate <=> 4-Hydroxy-3-polyprenylbenzoate. Reaction R05000 (ubiA), as in step 2 of module M00117.
3) 4-Hydroxy-3-polyprenylbenzoate <=> 2-Polyprenylphenol. Reaction R04985 (ubiD, I6H43_14415), as in step 3 of module M00117.
4) 2-Polyprenylphenol <=> 2-Polyprenyl-6-hydroxyphenol. 2-Polyprenylphenol + Prephenate + Acceptor <=> 2-Polyprenyl-6-hydroxyphenol + Phenylpyruvate + CO2 + Reduced acceptor (R13439, EC 1.97.1.15). Catalysed by 2-(all-trans-polyprenyl)phenol 6-hydroxylase (prephenate) UbiU: I6H43_19495; 2-(all-trans-polyprenyl)phenol 6-hydroxylase (prephenate) UbiV: I6H43_19490.
5) 2-Polyprenyl-6-hydroxyphenol <=> 2-Polyprenyl-6-methoxyphenol. Reaction R08769 (ubiG), as in step 5 of module M00117.
6) 2-Polyprenyl-6-methoxyphenol <=> 2-Methoxy-6-all-trans-polyprenyl-1,4-benzoquinol. 2-Polyprenyl-6-methoxyphenol + Prephenate + Acceptor <=> 2-Methoxy-6-all-trans-polyprenyl-1,4-benzoquinol + Phenylpyruvate + CO2 + Reduced acceptor (R13440, EC 1.97.1.15). Catalysed by 2-(all-trans-polyprenyl)phenol 6-hydroxylase (prephenate) UbiU: I6H43_19495; 2-(all-trans-polyprenyl)phenol 6-hydroxylase (prephenate) UbiV: I6H43_19490.
7) 2-Methoxy-6-all-trans-polyprenyl-1,4-benzoquinol <=> 5-Methoxy-2-methyl-3-(all-trans-polyprenyl)benzene-1,4-diol. Reaction R09737 (ubiE), as in step 7 of module M00117.
8) 5-Methoxy-2-methyl-3-(all-trans-polyprenyl)benzene-1,4-diol <=> 3-Demethylubiquinol. 5-Methoxy-2-methyl-3-(all-trans-polyprenyl)benzene-1,4-diol + Prephenate + Acceptor <=> 3-Demethylubiquinol + Phenylpyruvate + CO2 + Reduced acceptor (R13441, EC 1.97.1.15). Catalysed by 2-(all-trans-polyprenyl)phenol 6-hydroxylase (prephenate) UbiU: I6H43_19495; 2-(all-trans-polyprenyl)phenol 6-hydroxylase (prephenate) UbiV: I6H43_19490.
9) 3-Demethylubiquinol <=> Ubiquinol. Reaction R12657 (ubiG), as in step 9 of module M00117.

Lysine biosynthesis, DAP aminotransferase pathway, aspartate => lysine (module M00527, partly present):
1) L-Aspartate <=> 4-Phospho-L-aspartate. Reaction R00480 (lysC, I6H43_13045, thrA, I6H43_08055), as in step 1 of module M00018.
2) 4-Phospho-L-aspartate <=> L-Aspartate 4-semialdehyde. Reaction R02291 (I6H43_01990, asd), as in step 2 of module M00018.
3) L-Aspartate 4-semialdehyde <=> (2S,4S)-4-Hydroxy-2,3,4,5-tetrahydrodipicolinate. L-Aspartate 4-semialdehyde + Pyruvate <=> (2S,4S)-4-Hydroxy-2,3,4,5-tetrahydrodipicolinate + H2O (R10147, EC 4.3.3.7). Catalysed by 4-hydroxy-tetrahydrodipicolinate synthase: dapA (I6H43_06875), I6H43_08075.
4) (2S,4S)-4-Hydroxy-2,3,4,5-tetrahydrodipicolinate <=> 2,3,4,5-Tetrahydrodipicolinate. 2,3,4,5-Tetrahydrodipicolinate + NAD+ + H2O <=> (2S,4S)-4-Hydroxy-2,3,4,5-tetrahydrodipicolinate + NADH + H+ (R04198, EC 1.17.1.8). Catalysed by 4-hydroxy-tetrahydrodipicolinate reductase: dapB (I6H43_18790). Alternatively: 2,3,4,5-Tetrahydrodipicolinate + NADP+ + H2O <=> (2S,4S)-4-Hydroxy-2,3,4,5-tetrahydrodipicolinate + NADPH + H+ (R04199, EC 1.17.1.8). Catalysed by 4-hydroxy-tetrahydrodipicolinate reductase: dapB.
5) 2,3,4,5-Tetrahydrodipicolinate <=> LL-2,6-Diaminoheptanedioate. Reaction R07613.
6) LL-2,6-Diaminoheptanedioate <=> meso-2,6-Diaminoheptanedioate (R02735, EC 5.1.1.7). Catalysed by diaminopimelate epimerase: dapF (I6H43_12200).
7) meso-2,6-Diaminoheptanedioate <=> L-Lysine. meso-2,6-Diaminoheptanedioate <=> L-Lysine + CO2 (R00451, EC 4.1.1.20). Catalysed by diaminopimelate decarboxylase: lysA (I6H43_12195).

Pantothenate biosynthesis, valine/L-aspartate => pantothenate (module M00119, partly present):
1) L-Valine <=> 3-Methyl-2-oxobutanoic acid. Reaction R01214 (I6H43_09920), as in step 5 of module M00019.
2) 3-Methyl-2-oxobutanoic acid <=> 2-Dehydropantoate. 5,10-Methylenetetrahydrofolate + 3-Methyl-2-oxobutanoic acid + H2O <=> Tetrahydrofolate + 2-Dehydropantoate (R01226, EC 2.1.2.11). Catalysed by 3-methyl-2-oxobutanoate hydroxymethyltransferase: panB (I6H43_14350).
3) 2-Dehydropantoate <=> (R)-Pantoate. (R)-Pantoate + NADP+ <=> 2-Dehydropantoate + NADPH + H+ (R02472, EC 1.1.1.169). Catalysed by 2-dehydropantoate 2-reductase: I6H43_05515.
4) New starting compound: L-Aspartate <=> beta-Alanine. L-Aspartate <=> beta-Alanine + CO2 (R00489, EC 4.1.1.15). Catalysed by glutamate decarboxylase: I6H43_15020.
5) (R)-Pantoate + beta-Alanine <=> Pantothenate. ATP + (R)-Pantoate + beta-Alanine <=> AMP + Diphosphate + Pantothenate (R02473, EC 6.3.2.1). Catalysed by pantoate--beta-alanine ligase: panC (I6H43_14355).

Ornithine-ammonia cycle (module M00978, partly present):
1) Ammonia <=> L-Glutamine. ATP + L-Glutamate + Ammonia <=> ADP + Orthophosphate + L-Glutamine (R00253, EC 6.3.1.2). Catalysed by glutamine synthetase: glnA (I6H43_09790), I6H43_11380.
2) L-Glutamine <=> Carbamoyl phosphate. 2 ATP + L-Glutamine + HCO3- + H2O <=> 2 ADP + Orthophosphate + L-Glutamate + Carbamoyl phosphate (R00575, EC 6.3.5.5). Catalysed by carbamoyl-phosphate synthase large subunit: I6H43_02430, carB (I6H43_18800); carbamoyl-phosphate synthase small subunit: carA (I6H43_18795).
3) Carbamoyl phosphate <=> L-Citrulline. Carbamoyl phosphate + L-Ornithine <=> Orthophosphate + L-Citrulline (R01398, EC 2.1.3.3). Catalysed by ornithine carbamoyltransferase: argF (I6H43_09660), I6H43_12930.
4) L-Citrulline <=> N-(L-Arginino)succinate. ATP + L-Citrulline + L-Aspartate <=> AMP + Diphosphate + N-(L-Arginino)succinate (R01954, EC 6.3.4.5). Catalysed by argininosuccinate synthase: I6H43_12925.
5) N-(L-Arginino)succinate <=> L-Arginine. N-(L-Arginino)succinate <=> Fumarate + L-Arginine (R01086, EC 4.3.2.1). Catalysed by argininosuccinate lyase: argH (I6H43_12920).
6) L-Arginine <=> CO2 + Ammonia. Reaction R13308.

Trehalose biosynthesis, D-glucose-1P => trehalose (module M00565, partly present):
1) D-Glucose 1-phosphate <=> ADP-glucose. ATP + D-Glucose 1-phosphate <=> Diphosphate + ADP-glucose (R00948, EC 2.7.7.27). Catalysed by glucose-1-phosphate adenylyltransferase: glgC (I6H43_02780), glgC (I6H43_08085), glgC (I6H43_20105).
2) ADP-glucose <=> Amylose. ADP-glucose + Amylose <=> ADP + Amylose (R02421, EC 2.4.1.21). Catalysed by starch synthase: glgA (I6H43_08090).
3) Amylose <=> Starch (R02110, EC 2.4.1.18). Catalysed by 1,4-alpha-glucan branching enzyme: glgB (I6H43_14160).
4) Starch <=> Maltodextrin. Starch + n H2O <=> (n+1) Maltodextrin (R11261, EC 3.2.1.68). Catalysed by isoamylase: glgX (I6H43_01125), glgX (I6H43_14155).
5) Maltodextrin <=> 1-alpha-D-[(1->4)-alpha-D-Glucosyl](n-1)-alpha-D-glucopyranoside. Reaction R01824.
6) 1-alpha-D-[(1->4)-alpha-D-Glucosyl](n-1)-alpha-D-glucopyranoside <=> alpha,alpha-Trehalose. Reaction R11256.

dTDP-L-Rha biosynthesis, Glc-1P => dTDP-L-Rha (module M00793, partly present):
1) D-Glucose 1-phosphate <=> dTDP-glucose. Reaction R02328.
2) dTDP-glucose <=> dTDP-4-oxo-6-deoxy-D-glucose. dTDP-glucose <=> dTDP-4-oxo-6-deoxy-D-glucose + H2O (R06513, EC 4.2.1.46). Catalysed by dTDP-glucose 4,6-dehydratase: rfbB (I6H43_03815).
3) dTDP-4-oxo-6-deoxy-D-glucose <=> dTDP-4-dehydro-beta-L-rhamnose (R06514, EC 5.1.3.13). Catalysed by dTDP-4-dehydrorhamnose 3,5-epimerase: I6H43_02460, rfbC (I6H43_03795).
4) dTDP-4-dehydro-beta-L-rhamnose <=> dTDP-L-rhamnose. dTDP-L-rhamnose + NADP+ <=> dTDP-4-dehydro-beta-L-rhamnose + NADPH + H+ (R02777, EC 1.1.1.133). Catalysed by dTDP-4-dehydrorhamnose reductase: rfbD (I6H43_03810).

C10-C20 isoprenoid biosynthesis, bacteria (module M00364, partly present):
1) Dimethylallyl diphosphate + Isopentenyl diphosphate <=> Geranyl diphosphate. Dimethylallyl diphosphate + Isopentenyl diphosphate <=> Diphosphate + Geranyl diphosphate (R01658, EC 2.5.1.1). Catalysed by farnesyl diphosphate synthase: ispA (I6H43_05945).
2) Geranyl diphosphate + Isopentenyl diphosphate <=> trans,trans-Farnesyl diphosphate. Geranyl diphosphate + Isopentenyl diphosphate <=> Diphosphate + trans,trans-Farnesyl diphosphate (R02003, EC 2.5.1.10). Catalysed by farnesyl diphosphate synthase: ispA.
3) trans,trans-Farnesyl diphosphate + Isopentenyl diphosphate <=> Geranylgeranyl diphosphate. Reaction R02061.

Further reactions:
- 3-Oxo-OPC8-CoA <=> OPC6-CoA. OPC6-CoA + Acetyl-CoA <=> CoA + 3-Oxo-OPC8-CoA (R07891, EC 2.3.1.16). Catalysed by acetyl-CoA acyltransferase: fadA (I6H43_10200), fadI (I6H43_20905).
- 3-Oxo-OPC6-CoA <=> OPC4-CoA. OPC4-CoA + Acetyl-CoA <=> CoA + 3-Oxo-OPC6-CoA (R07895, EC 2.3.1.16). Catalysed by acetyl-CoA acyltransferase: fadA, fadI.
- 3-Oxo-OPC4-CoA <=> (+)-7-Isojasmonic acid CoA. (+)-7-Isojasmonic acid CoA + Acetyl-CoA <=> CoA + 3-Oxo-OPC4-CoA (R07899, EC 2.3.1.16). Catalysed by acetyl-CoA acyltransferase: fadA, fadI.
- Acetyl-CoA <=> Acetoacetyl-CoA. 2 Acetyl-CoA <=> CoA + Acetoacetyl-CoA (R00238, EC 2.3.1.16, 2.3.1.9). Catalysed by acetyl-CoA C-acetyltransferase: I6H43_20845; acetyl-CoA acyltransferase: fadA, fadI.
- trans-Anhydromevalonate 5-phosphate <=> Isopentenyl phosphate. trans-Anhydromevalonate 5-phosphate <=> Isopentenyl phosphate + CO2 (R12895, EC 4.1.1.126). Catalysed by flavin prenyltransferase: I6H43_14415.
- 2-Phosphoglycolate <=> Glycolate. 2-Phosphoglycolate + H2O <=> Glycolate + Orthophosphate (R01334, EC 3.1.3.18). Catalysed by phosphoglycolate phosphatase: I6H43_00015, I6H43_16160.
- Glycine <=> L-Serine. 5,10-Methylenetetrahydrofolate + Glycine + H2O <=> Tetrahydrofolate + L-Serine (R00945, EC 2.1.2.1). Catalysed by glycine hydroxymethyltransferase: I6H43_06020.
- Hydroxypyruvate <=> D-Glycerate. D-Glycerate + NAD+ <=> Hydroxypyruvate + NADH + H+ (R01388, EC 1.1.1.29). Catalysed by glycerate dehydrogenase: I6H43_15920.
- Glycine <=> Ammonia. Glycine + Tetrahydrofolate + NAD+ <=> 5,10-Methylenetetrahydrofolate + Ammonia + CO2 + NADH + H+ (R01221, EC 1.4.1.27). Catalysed by glycine cleavage system P protein (glycine dehydrogenase): gcvP (I6H43_02290); dihydrolipoyl dehydrogenase: lpdA (I6H43_12825); glycine cleavage system T protein (aminomethyltransferase): gcvT (I6H43_02300); glycine cleavage system H protein: gcvH (I6H43_02295).
- D-Fructose 6-phosphate <=> D-Mannose 6-phosphate. D-Mannose 6-phosphate <=> D-Fructose 6-phosphate (R00772, EC 5.3.1.8). Catalysed by mannose-6-phosphate isomerase: manA (I6H43_18590).
- Indoleglycerol phosphate <=> Indole. Indoleglycerol phosphate <=> Indole + D-Glyceraldehyde 3-phosphate (R02340, EC 4.2.1.20). Catalysed by tryptophan synthase alpha chain: trpA; tryptophan synthase beta chain: trpB.
- L-Methionine <=> S-Adenosyl-L-methionine. Orthophosphate + Diphosphate + S-Adenosyl-L-methionine <=> ATP + L-Methionine + H2O (R00177, EC 2.5.1.6). Catalysed by S-adenosylmethionine synthetase: I6H43_05170.
- Prephenate <=> L-Arogenate. Oxaloacetate + L-Arogenate <=> L-Aspartate + Prephenate (R01731, EC 2.6.1.57). Catalysed by aromatic-amino-acid transaminase: I6H43_07880.
- L-Arogenate <=> L-Phenylalanine. L-Arogenate <=> L-Phenylalanine + H2O + CO2 (R00691, EC 4.2.1.51). Catalysed by chorismate mutase / prephenate dehydratase: pheA.
- L-Lysine <=> Cadaverine. L-Lysine <=> Cadaverine + CO2 (R00462, EC 4.1.1.18). Catalysed by lysine decarboxylase: I6H43_05070.
- L-Glutamate + L-Cysteine => gamma-L-Glutamyl-L-cysteine. ATP + L-Glutamate + L-Cysteine <=> ADP + Orthophosphate + gamma-L-Glutamyl-L-cysteine (R00894, EC 6.3.2.2). Catalysed by glutamate---cysteine ligase: I6H43_07315.
- trans,trans-Farnesyl diphosphate <=> di-trans,poly-cis-Undecaprenyl diphosphate. trans,trans-Farnesyl diphosphate + 8 Isopentenyl diphosphate <=> di-trans,poly-cis-Undecaprenyl diphosphate + 8 Diphosphate (R06447, EC 2.5.1.31). Catalysed by undecaprenyl diphosphate synthase: uppS (I6H43_05335).
- trans,trans-Farnesyl diphosphate <=> all-trans-Octaprenyl diphosphate. trans,trans-Farnesyl diphosphate + 5 Isopentenyl diphosphate <=> all-trans-Octaprenyl diphosphate + 5 Diphosphate (R09248, EC 2.5.1.90). Catalysed by octaprenyl-diphosphate synthase: ispB (I6H43_06715).
- Acyl-carrier protein + Malonyl-CoA <=> Malonyl-[acyl-carrier protein]. Malonyl-CoA + Acyl-carrier protein <=> CoA + Malonyl-[acyl-carrier protein] (R01626, EC 2.3.1.39). Catalysed by [acyl-carrier-protein] S-malonyltransferase: fabD (I6H43_00045).
- Acetyl-CoA <=> Malonyl-CoA. ATP + Acetyl-CoA + HCO3- <=> ADP + Orthophosphate + Malonyl-CoA (R00742, EC 6.4.1.2). Catalysed by acetyl-CoA carboxylase, biotin carboxylase subunit: accC (I6H43_06095); acetyl-CoA carboxylase carboxyl transferase subunit alpha: accA (I6H43_05275); acetyl-CoA carboxylase carboxyl transferase subunit beta: I6H43_01975; acetyl-CoA carboxylase biotin carboxyl carrier protein: I6H43_06090.
- Acetate <=> Acetyl-CoA. ATP + Acetate + CoA <=> AMP + Diphosphate + Acetyl-CoA (R00235, EC 6.2.1.1). Catalysed by acetyl-CoA synthetase: acs (I6H43_06080).
- Propanoyl-CoA + Acetyl-CoA <=> 2-Methylacetoacetyl-CoA. Propanoyl-CoA + Acetyl-CoA <=> CoA + 2-Methylacetoacetyl-CoA (R00927, EC 2.3.1.16). Catalysed by acetyl-CoA acyltransferase: fadA, fadI.
- Malonyl-CoA <=> Dodecanoyl-[acyl-carrier protein]. Malonyl-CoA + Acetyl-CoA <=> Dodecanoyl-[acyl-carrier protein] (R11671). Catalysed by 3-oxoacyl-[acyl-carrier protein] reductase: fabG (I6H43_00050), I6H43_02520, fabG (I6H43_15100), I6H43_20470; [acyl-carrier-protein] S-malonyltransferase: fabD.
- L-Aspartate <=> Oxaloacetate. L-Aspartate + 2-Oxoglutarate <=> Oxaloacetate + L-Glutamate (R00355, EC 2.6.1.1). Catalysed by aspartate aminotransferase: I6H43_19060.
- Oxaloacetate <=> Phosphoenolpyruvate. ATP + Oxaloacetate <=> ADP + Phosphoenolpyruvate + CO2 (R00341, EC 4.1.1.49). Catalysed by phosphoenolpyruvate carboxykinase (ATP): pckA (I6H43_08350).
- Phosphoenolpyruvate + Glycerone <=> Pyruvate + Glycerone phosphate (R01012, EC 2.7.1.121). Catalysed by phosphoenolpyruvate---glycerone phosphotransferase subunit DhaK: dhaK (I6H43_08290).
- Pyruvate <=> Phosphoenolpyruvate. ATP + Pyruvate + H2O <=> AMP + Phosphoenolpyruvate + Orthophosphate (R00199, EC 2.7.9.2). Catalysed by pyruvate, water dikinase: ppsA (I6H43_02255).
- Pyruvate <=> Phosphoenolpyruvate. ATP + Pyruvate <=> ADP + Phosphoenolpyruvate (R00200, EC 2.7.1.40). Catalysed by pyruvate kinase: pykF (I6H43_04270), pyk (I6H43_16810).
- Pyruvate <=> Acetyl-CoA. Pyruvate + CoA + NAD+ <=> Acetyl-CoA + CO2 + NADH + H+ (R00209, EC 1.2.1.104). Catalysed by pyruvate dehydrogenase E1 component: aceE (I6H43_12815); dihydrolipoyl dehydrogenase: lpdA; pyruvate dehydrogenase E2 component (dihydrolipoyllysine-residue acetyltransferase): aceF (I6H43_12820).
- Pyruvate <=> Acetyl-CoA. 2 Reduced ferredoxin + Acetyl-CoA + CO2 + 2 H+ <=> 2 Oxidized ferredoxin + Pyruvate + CoA (R01196, EC 1.2.7.1). Catalysed by pyruvate-ferredoxin/flavodoxin oxidoreductase: nifJ (I6H43_03490), nifJ (I6H43_16215).
- 4-Coumarate <=> 4-Hydroxystyrene. 4-Coumarate <=> 4-Hydroxystyrene + CO2 (R02952, EC 4.1.1.102). Catalysed by flavin prenyltransferase: I6H43_14415.
- Sinapyl alcohol <=> Syringyl lignin (R03919, EC 1.11.1.21). Catalysed by catalase-peroxidase: katG (I6H43_18820).
- L-Tyrosine <=> 3-(4-Hydroxyphenyl)pyruvate. L-Tyrosine + 2-Oxoglutarate <=> 3-(4-Hydroxyphenyl)pyruvate + L-Glutamate (R00734, EC 2.6.1.1, 2.6.1.57, 2.6.1.9). Catalysed by aspartate aminotransferase: I6H43_19060; histidinol-phosphate aminotransferase: hisC; aromatic-amino-acid transaminase: I6H43_07880.
- Coniferyl alcohol <=> Guaiacyl lignin (R02596, EC 1.11.1.21). Catalysed by catalase-peroxidase: katG.
- 4-Coumaryl alcohol <=> p-Hydroxyphenyl lignin (R04007, EC 1.11.1.21). Catalysed by catalase-peroxidase: katG.
- Dimethylallyl diphosphate <=> tRNA containing 6-isopentenyladenosine. Dimethylallyl diphosphate + tRNA adenine <=> Diphosphate + tRNA containing 6-isopentenyladenosine (R01122, EC 2.5.1.75). Catalysed by tRNA dimethylallyltransferase: miaA (I6H43_06745).
- Dimethylallyl diphosphate <=> 1-Hydroxy-2-methyl-2-butenyl 4-diphosphate. Dimethylallyl diphosphate + 2 Oxidized ferredoxin + H2O <=> 1-Hydroxy-2-methyl-2-butenyl 4-diphosphate + 2 Reduced ferredoxin + 2 H+ (R08210, EC 1.17.7.4). Catalysed by 4-hydroxy-3-methylbut-2-en-1-yl diphosphate reductase: ispH.
- Isochorismate <=> (2S,3S)-2,3-Dihydro-2,3-dihydroxybenzoate. Isochorismate + H2O <=> (2S,3S)-2,3-Dihydro-2,3-dihydroxybenzoate + Pyruvate (R03037, EC 3.3.2.1). Catalysed by bifunctional isochorismate lyase / aryl carrier protein: I6H43_03225.
- (2S,3S)-2,3-Dihydro-2,3-dihydroxybenzoate <=> 2,3-Dihydroxybenzoate. (2S,3S)-2,3-Dihydro-2,3-dihydroxybenzoate + NAD+ <=> 2,3-Dihydroxybenzoate + NADH + H+ (R01505, EC 1.3.1.28). Catalysed by 2,3-dihydro-2,3-dihydroxybenzoate dehydrogenase: dhbA (I6H43_03220).
- 2,3-Dihydroxybenzoate <=> Enterochelin. 6 ATP + 3 2,3-Dihydroxybenzoate + 3 L-Serine <=> Enterochelin + 6 AMP + 6 Diphosphate (R07644, EC 6.3.2.14). Catalysed by bifunctional isochorismate lyase / aryl carrier protein: I6H43_03225; 2,3-dihydroxybenzoate---[aryl-carrier protein] ligase: I6H43_03230; L-serine---[L-seryl-carrier protein] ligase: I6H43_03215.
- (S)-2-Acetolactate <=> (R)-Acetoin. (S)-2-Acetolactate <=> (R)-Acetoin + CO2 (R02948, EC 4.1.1.5). Catalysed by acetolactate decarboxylase: budA (I6H43_05125).
- L-Valine <=> 3-Methyl-2-oxobutanoic acid. L-Valine + Pyruvate <=> 3-Methyl-2-oxobutanoic acid + L-Alanine (R01215, EC 2.6.1.66). Catalysed by valine--pyruvate aminotransferase: I6H43_10735; alanine-synthesizing transaminase: I6H43_18160.
- 2-Oxoglutarate <=> Succinyl-CoA. 2-Oxoglutarate + CoA + NAD+ <=> Succinyl-CoA + CO2 + NADH + H+ (R08549, EC 1.2.1.105). Catalysed by 2-oxoglutarate dehydrogenase E1 component: sucA (I6H43_01325); dihydrolipoyl dehydrogenase: lpdA; 2-oxoglutarate dehydrogenase E2 component (dihydrolipoamide succinyltransferase): odhB (I6H43_01320).
- L-Glutamate <=> 2-Oxoglutarate. 2 L-Glutamate + NADP+ <=> L-Glutamine + 2-Oxoglutarate + NADPH + H+ (R00114, EC 1.4.1.13). Catalysed by glutamate synthase (NADPH) large chain: gltB (I6H43_19360); glutamate synthase (NADPH) small chain: I6H43_19355.
- L-Glutamate <=> L-Glutamyl 5-phosphate. ATP + L-Glutamate <=> ADP + L-Glutamyl 5-phosphate (R00239, EC 2.7.2.11). Catalysed by glutamate 5-kinase: proB (I6H43_06375).
- L-Glutamate <=> N-Acetyl-L-glutamate. Acetyl-CoA + L-Glutamate <=> CoA + N-Acetyl-L-glutamate (R00259, EC 2.3.1.1). Catalysed by amino-acid N-acetyltransferase: argA (I6H43_01905).
- N-Acetyl-L-glutamate <=> N-Acetyl-L-glutamate 5-phosphate. ATP + N-Acetyl-L-glutamate <=> ADP + N-Acetyl-L-glutamate 5-phosphate (R02649, EC 2.7.2.8). Catalysed by acetylglutamate kinase: argB (I6H43_12935).
- Uroporphyrinogen I <=> Coproporphyrinogen I. Uroporphyrinogen I <=> Coproporphyrinogen I + 4 CO2 (R04972, EC 4.1.1.37). Catalysed by uroporphyrinogen decarboxylase: hemE.
- Heme <=> Heme O. Heme + H2O + trans,trans-Farnesyl diphosphate <=> Heme O + Diphosphate (R07411, EC 2.5.1.141). Catalysed by heme o synthase: cyoE (I6H43_18525).
- Heme <=> Biliverdin-IX-delta. Heme + 3 Reduced acceptor + 3 Oxygen <=> Biliverdin-IX-delta + CO + Fe2+ + 3 Acceptor + 3 H2O (R11816, EC 1.14.99.58). Catalysed by heme oxygenase (biliverdin-IX-beta and delta-forming): hutZ (I6H43_15405).
- 3-Phospho-D-glycerate <=> 3-Phospho-D-glyceroyl phosphate. ATP + 3-Phospho-D-glycerate <=> ADP + 3-Phospho-D-glyceroyl phosphate (R01512, EC 2.7.2.3). Catalysed by phosphoglycerate kinase: I6H43_14835.
- 3-Phospho-D-glycerate <=> 3-Phosphonooxypyruvate. 3-Phospho-D-glycerate + NAD+ <=> 3-Phosphonooxypyruvate + NADH + H+ (R01513, EC 1.1.1.95). Catalysed by D-3-phosphoglycerate dehydrogenase / 2-oxoglutarate reductase: I6H43_06130, serA (I6H43_18770).
- L-Serine <=> Pyruvate. L-Serine <=> Pyruvate + Ammonia (R00220, EC 4.3.1.17, 4.3.1.19). Catalysed by L-serine dehydratase: I6H43_20960, I6H43_20965; threonine dehydratase: ilvA (I6H43_09910), tdcB (I6H43_17025).
- L-Serine <=> O-Phospho-L-serine. O-Phospho-L-serine + H2O <=> L-Serine + Orthophosphate (R00582, EC 3.1.3.3). Catalysed by phosphoserine phosphatase: serB (I6H43_07420).
- O-Phospho-L-serine <=> 3-Phosphonooxypyruvate. O-Phospho-L-serine + 2-Oxoglutarate <=> 3-Phosphonooxypyruvate + L-Glutamate (R04173, EC 2.6.1.52). Catalysed by phosphoserine aminotransferase: serC (I6H43_20150).
- L-Cystathionine <=> L-Homocysteine. L-Cystathionine + H2O <=> L-Homocysteine + Ammonia + Pyruvate (R01286, EC 4.4.1.13). Catalysed by cysteine-S-conjugate beta-lyase: I6H43_16450, I6H43_17195.
- L-Homocysteine <=> L-Methionine. 5-Methyltetrahydrofolate + L-Homocysteine <=> Tetrahydrofolate + L-Methionine (R00946, EC 2.1.1.13). Catalysed by 5-methyltetrahydrofolate--homocysteine methyltransferase: metH (I6H43_08510).
- 2-(2'-Methylthio)ethylmalic acid <=> 3-(2'-Methylthio)ethylmalic acid (R08620, EC 4.2.1.170). Catalysed by 3-isopropylmalate/(R)-2-methylmalate dehydratase large subunit: leuC.
- 2-Oxo-5-methylthiopentanoic acid <=> Homomethionine. 2-Oxo-5-methylthiopentanoic acid + L-Amino acid <=> Homomethionine + 2-Oxo acid (R08622, EC 2.6.1.-). Catalysed by branched-chain amino acid aminotransferase: I6H43_09920.
- L-Homocysteine <=> L-Methionine. 5-Methyltetrahydropteroyltri-L-glutamate + L-Homocysteine <=> Tetrahydropteroyltri-L-glutamate + L-Methionine (R04405, EC 2.1.1.14). Catalysed by 5-methyltetrahydropteroyltriglutamate--homocysteine methyltransferase: metE (I6H43_01500).
- D-Glycerate <=> 2-Phospho-D-glycerate. D-Glycerate + ATP <=> 2-Phospho-D-glycerate + ADP (R08572, EC 2.7.1.165). Catalysed by glycerate 2-kinase: I6H43_07795.
- 2-Phospho-D-glycerate <=> Phosphoenolpyruvate. 2-Phospho-D-glycerate <=> Phosphoenolpyruvate + H2O (R00658, EC 4.2.1.11). Catalysed by enolase 1/2/3: eno (I6H43_14485).
- 2-Phospho-D-glycerate <=> 3-Phospho-D-glycerate (R01518, EC 5.4.2.12). Catalysed by 2,3-bisphosphoglycerate-independent phosphoglycerate mutase: gpmM (I6H43_11585).
- Ammonia <=> Carbamoyl phosphate. ATP + Ammonia + HCO3- <=> ADP + Carbamoyl phosphate + H2O (R00150, EC 2.7.2.2). Catalysed by carbamate kinase: arcC (I6H43_09665), arcC (I6H43_21065).
- Ammonia <=> L-Glutamine. L-Glutamine + H2O <=> L-Glutamate + Ammonia (R00256, EC 3.5.1.2, 6.3.5.5). Catalysed by glutaminase: glsB (I6H43_15595); carbamoyl-phosphate synthase large subunit: I6H43_02430, carB; carbamoyl-phosphate synthase small subunit: carA.
- L-Proline <=> (S)-1-Pyrroline-5-carboxylate. L-Proline + NAD+ <=> (S)-1-Pyrroline-5-carboxylate + NADH + H+ (R01248, EC 1.5.1.2). Catalysed by pyrroline-5-carboxylate reductase: I6H43_07755.
- L-Proline <=> (S)-1-Pyrroline-5-carboxylate. L-Proline + NADP+ <=> (S)-1-Pyrroline-5-carboxylate + NADPH + H+ (R01251, EC 1.5.1.2). Catalysed by pyrroline-5-carboxylate reductase: I6H43_07755.
- L-Proline <=> (S)-1-Pyrroline-5-carboxylate. L-Proline + Quinone <=> (S)-1-Pyrroline-5-carboxylate + Hydroquinone (R01253, EC 1.5.5.2). Catalysed by RHH-type transcriptional regulator, proline utilization regulon repressor / proline dehydrogenase / delta 1-pyrroline-5-carboxylate dehydrogenase: putA (I6H43_14810).
- ATP + Glycerol <=> ADP + sn-Glycerol 3-phosphate (R00847, EC 2.7.1.30). Catalysed by glycerol kinase: glpK (I6H43_19010).
- Links Glycerol and Glycerone. Glycerol + NAD+ <=> Glycerone + NADH + H+ (R01034, EC 1.1.1.6). Catalysed by glycerol dehydrogenase: I6H43_01390, I6H43_08305.
- Links Triacylglycerol and 1,2-Diacyl-sn-glycerol. Triacylglycerol + H2O <=> 1,2-Diacyl-sn-glycerol + Fatty acid (R02250, EC 3.1.1.3). Catalysed by triacylglycerol lipase: I6H43_12015.
- CDP-diacylglycerol <=> Phosphatidylserine. CDP-diacylglycerol + L-Serine <=> CMP + Phosphatidylserine (R01800, EC 2.7.8.8). Catalysed by CDP-diacylglycerol---serine O-phosphatidyltransferase: pssA (I6H43_11535).
- Phosphatidylserine <=> Phosphatidylethanolamine. Phosphatidylserine <=> Phosphatidylethanolamine + CO2 (R02055, EC 4.1.1.65). Catalysed by phosphatidylserine decarboxylase: psd (I6H43_06350), I6H43_09625.
